blankName (saracardoso/Metabolic_Models): Nucleotide metabolism
Organism: Homo sapiens
118 reactions and 159 genes.

- dUDP + H2O => dUMP + H+ + Pi in the cytosol. MAR03965 (EC 3.6.1.23), encoded by DUT.
- ADP + dUDP <=> ATP + dUMP in the cytosol. MAR03968 (EC 2.7.4.9), encoded by DTYMK.
- ATP + H2O => AMP + H+ + PPi in the mitochondria. MAR03966 (EC 3.6.1.19), encoded by ITPA.
- CDP + GDP <=> CMP + GTP in the cytosol. MAR03967 (EC 2.7.4.14), encoded by CMPK1.
- ADP + H2O => AMP + H+ + Pi in the extracellular. MAR03999 (EC 3.6.1.5), encoded by ENTPD1 or ENTPD3 or ENTPD8. PMID 11278936. Closed in the default model.
- ADP + CDP <=> ATP + CMP in the cytosol. MAR04024 (EC 2.7.4.14, 2.7.4.25), encoded by CMPK1. PMID 10462544, 11912132, 132087, 7581800, 8867780.
- ADP + CDP <=> ATP + CMP in the mitochondria. MAR04026 (EC 2.7.4.14), encoded by CMPK2. PMID 10462544, 11912132, 132087, 7581800, 8867780.
- ATP + thymidine => ADP + dTMP + H+ in the cytosol. MAR04054 (EC 2.7.1.21), encoded by TK1. PMID 1063125, 14519855, 3457791.
- H2O + UTP => H+ + Pi + UDP in the extracellular. MAR04061 (EC 3.6.1.39, 3.6.1.5), encoded by ENTPD1 or ENTPD3 or ENTPD8. PMID 15652174, 16752921, 17095758.
- adenosine + ATP => ADP + AMP + H+ in the mitochondria. MAR04083, encoded by ADK or DCK.
- GTP + H2O => GDP + H+ + Pi in the extracellular. MAR04136 (EC 3.6.5.1, 3.6.5.2, 3.6.5.3, 3.6.5.4, 3.6.5.5, 3.6.5.6), encoded by ENTPD2 or DNM2 or DNM1L or EEF1A2 or DNM1 or ENTPD1 or EFL1 or EEF1A1 or GFM2 or EEF2 or ENTPD3 or GFM1 or CANT1 or TUFM or ENTPD5 or ENTPD8 or ENTPD4 or ENTPD6 or DNM3. PMID 15652174, 16752921, 17095758.
- ATP + cytidine => ADP + CMP + H+ in the cytosol. MAR04180 (EC 2.7.1.48), encoded by UCK1 or UCK2 or UCKL1. PMID 132087, 64250.
- ATP + H+ + sulfate => adenylyl sulfate + PPi in the cytosol. MAR04185 (EC 2.7.7.4), encoded by PAPSS1 or PAPSS2. PMID 10679223.
- adenylyl sulfate + ATP => ADP + H+ + PAPS in the cytosol. MAR04186 (EC 2.7.1.25), encoded by PAPSS1 or PAPSS2. PMID 10679223, 11931637.
- H2O + IDP => H+ + IMP + Pi in the extracellular. MAR04342 (EC 3.6.1.5, 3.6.1.6), encoded by ENTPD2 or ENTPD1 or ENTPD3 or CANT1 or ENTPD5 or ENTPD8 or ENTPD4 or ENTPD6. PMID 15652174, 16752921, 17095758. Closed in the default model.
- 5,6-Dihydrouracil + NAD+ <=> H+ + NADH + uracil in the cytosol. MAR04344 (EC 1.3.1.1), no gene assigned. PMID 1260500.
- 2-deoxy-D-ribose-1-phosphate + uracil <=> deoxyuridine + Pi in the cytosol. MAR04680 (EC 2.4.2.3), encoded by UPP2 or UPP1. PMID 14038100, 14156740, 6198074, 7838140.
- ATP + deoxyuridine => ADP + dUMP + H+ in the cytosol. MAR04641 (EC 2.7.1.21), encoded by TK1. PMID 1063125, 16630572, 3457791.
- ATP + thymidine => ADP + dTMP + H+ in the mitochondria. MAR04483 (EC 2.7.1.21), encoded by TK2. PMID 1063125, 14519855, 3457791.
- dCDP + H2O => dCMP + H+ + Pi in the cytosol. MAR04516 (EC 3.6.1.12), encoded by DCTPP1. PMID 6121703.
- dCMP + H2O => dUMP + NH3 in the cytosol. MAR04507 (EC 3.5.4.12), encoded by DCTD. PMID 8448179.
- dCDP + dGDP <=> dCMP + dGTP in the cytosol. MAR08450 (EC 2.7.4.14), encoded by CMPK1.
- 2 dCDP <=> dCMP + dCTP in the cytosol. MAR08452 (EC 2.7.4.14), encoded by CMPK1.
- dADP + dCDP <=> dATP + dCMP in the cytosol. MAR08454 (EC 2.7.4.14), encoded by CMPK1.
- 0.3 dATP + 0.2 dCTP + 0.2 dGTP + 0.3 dTTP => DNA + PPi in the cytosol. MAR07160 (EC 2.7.7.7), encoded by (POLE4 and POLE3) or (POLD1 and POLD3 and POLD2 and POLD4) or (POLA2 and POLA1) or (POLA2 and POLD1 and POLD3 and POLE2 and POLA1 and POLD2 and POLE4 and POLE3 and POLD4 and POLE) or REV3L or POLQ or POLB or POLI or RFC5 or TENT4A or POLK or POLM or POLN or MYBBP1A or POLG or POLL or POLH or POLG2.
- DNA + H2O => 0.3 dAMP + 0.2 dCMP + 0.2 dGMP + 0.3 dTMP + H+ in the cytosol. MAR07163 (EC 3.1.11.2), encoded by (RAD1 and RAD9A) or ATRIP or TREX2 or TREX1. Closed in the default model.
- dCDP + UDP <=> dCMP + UTP in the cytosol. MAR08456 (EC 2.7.4.14), encoded by CMPK1.
- CDP + dCDP <=> CTP + dCMP in the cytosol. MAR08463 (EC 2.7.4.14), encoded by CMPK1.
- 0.18 ATP + 0.3 CTP + 0.34 GTP + 0.18 UTP => PPi + RNA in the cytosol. MAR07161 (EC 2.7.7.6, 2.7.7.19, 2.7.7.52), encoded by (POLR3G or POLR3GL) and (PAPOLA or PAPOLG or TENT2 or PAPOLB) and (TUT7 or TUT4 or TUT1) and POLR2J and POLR3B and POLR2B and POLR3E and POLR1H and POLR1A and POLR2E and POLRMT and POLR2F and POLR3H and POLR2C and POLR2I and MTPAP and POLR1B and POLR3F and POLR1E and POLR2D and POLR2K and POLR3A and POLR3K and POLR2H and POLR2G and POLR3D and POLR1C and POLR2L and POLR2A and POLR3C and POLR1D. Closed in the default model.
- H2O + RNA => 0.18 AMP + 0.3 CMP + 0.34 GMP + H+ + 0.18 UMP in the cytosol. MAR07164 (EC 3.1.11.2), encoded by (RAD1 and RAD9A) or ATRIP or TREX2 or TREX1. Closed in the default model.
- CDP + UDP <=> CTP + UMP in the cytosol. MAR07863 (EC 2.7.4.14), encoded by CMPK1.
- 2 CDP <=> CMP + CTP in the cytosol. MAR08465 (EC 2.7.4.14), encoded by CMPK1.
- 2 UDP <=> UMP + UTP in the cytosol. MAR07865 (EC 2.7.4.14), encoded by CMPK1.
- GDP + UDP <=> GTP + UMP in the cytosol. MAR07867 (EC 2.7.4.14), encoded by CMPK1.
- dADP + UDP <=> dATP + UMP in the cytosol. MAR07869 (EC 2.7.4.14), encoded by CMPK1.
- CDP + dADP <=> CMP + dATP in the cytosol. MAR08469 (EC 2.7.4.14), encoded by CMPK1.
- dCDP + UDP <=> dCTP + UMP in the cytosol. MAR07871 (EC 2.7.4.14), encoded by CMPK1.
- CDP + dCDP <=> CMP + dCTP in the cytosol. MAR08471 (EC 2.7.4.14), encoded by CMPK1.
- dGDP + UDP <=> dGTP + UMP in the cytosol. MAR07873 (EC 2.7.4.14), encoded by CMPK1.
- CDP + dGDP <=> CMP + dGTP in the cytosol. MAR08448 (EC 2.7.4.14), encoded by CMPK1.
- CDP + UDP <=> CMP + UTP in the cytosol. MAR08467 (EC 2.7.4.14), encoded by CMPK1.
- ATP + deoxyguanosine => ADP + dGMP + H+ in the mitochondria. MAR04601 (EC 2.7.1.113), encoded by DGUOK. PMID 15748706.
- dADP + dGDP <=> dATP + dGMP in the mitochondria. MAR08481, no gene assigned.
- ATP + deoxyadenosine => ADP + dAMP + H+ in the cytosol. MAR04633 (EC 2.7.1.76), encoded by ADA. PMID 11812127, 202960.
- 10-formyl-THF + GAR => H+ + N-formyl-GAR + THF in the cytosol. MAR04806 (EC 2.1.2.2), encoded by GART. PMID 11381136, 4084560, 9265631.
- guanosine + H2O => NH3 + xanthosine in the cytosol. MAR05394 (EC 3.5.4.15), no gene assigned. PMID 10348987, 14725335. Closed in the default model.
- 0.18 ADP + 0.3 CDP + 0.34 GDP + 0.18 UDP => Pi + RNA in the cytosol. MAR07162 (EC 2.7.7.8), encoded by (POLR3G or POLR3GL) and (PAPOLA or PAPOLG or TENT2 or PAPOLB) and (TUT7 or TUT4 or TUT1) and POLR2J and POLR3B and POLR2B and POLR3E and POLR1H and POLR1A and POLR2E and POLRMT and POLR2F and POLR3H and POLR2C and POLR2I and MTPAP and POLR1B and POLR3F and POLR1E and POLR2D and POLR2K and POLR3A and POLR3K and POLR2H and POLR2G and POLR3D and POLR1C and POLR2L and POLR2A and POLR3C and POLR1D.
- AMP + H2O => adenosine + Pi in the lysosome. MAR07713 (EC 3.1.3.5), encoded by NT5C2 or NT5C1A or NT5C3A or NT5C or NT5E or NT5C3B or NT5C1B or NT5M or NT5C1B-RDH14. Closed in the default model.
- H2O + UMP => Pi + uridine in the lysosome. MAR07716 (EC 3.1.3.5), encoded by NT5C2 or NT5C1A or NT5C3A or NT5C or NT5E or NT5C3B or NT5C1B or NT5M or NT5C1B-RDH14. Closed in the default model.
- CMP + H2O => cytidine + Pi in the lysosome. MAR07721 (EC 3.1.3.5), encoded by NT5C2 or NT5C1A or NT5C3A or NT5C or NT5E or NT5C3B or NT5C1B or NT5M or NT5C1B-RDH14. Closed in the default model.
- dTMP + H2O => Pi + thymidine in the lysosome. MAR07725 (EC 3.1.3.-), encoded by NT5C2 or NT5C1A or NT5C3A or NT5C or NT5E or NT5C3B or NT5C1B or NT5M or NT5C1B-RDH14. Closed in the default model.
- GMP + H2O => guanosine + Pi in the lysosome. MAR07728 (EC 3.1.3.5), encoded by NT5C2 or NT5C1A or NT5C3A or NT5C or NT5E or NT5C3B or NT5C1B or NT5M or NT5C1B-RDH14. Closed in the default model.
- ADP + GDP => AMP + GTP in the cytosol. MAR07800 (EC 2.7.4.3), encoded by AK5. Closed in the default model.
- ADP + GDP <=> AMP + GTP in the mitochondria. MAR07801 (EC 2.7.4.10), encoded by AK3.
- 2 dADP => dAMP + dATP in the cytosol. MAR07802 (EC 2.7.4.3), encoded by AK5. Closed in the default model.
- 2 UDP <=> UMP + UTP in the nucleus. MAR07866 (EC 2.7.4.14), encoded by CMPK1.
- CDP + UDP <=> CTP + UMP in the nucleus. MAR07864 (EC 2.7.4.14), encoded by CMPK1.
- ADP + CTP <=> ATP + CDP in the nucleus. MAR07885 (EC 2.7.4.6), encoded by NME1-NME2 or NME1 or NME2.
- CDP + dGDP <=> CMP + dGTP in the nucleus. MAR08449 (EC 2.7.4.14), encoded by CMPK1.
- dGDP + UDP <=> dGTP + UMP in the nucleus. MAR07874 (EC 2.7.4.14), encoded by CMPK1.
- ADP + dGTP <=> ATP + dGDP in the nucleus. MAR07888 (EC 2.7.4.6), encoded by NME1-NME2 or NME1 or NME2.
- dCDP + dGDP <=> dCMP + dGTP in the nucleus. MAR08451 (EC 2.7.4.14), encoded by CMPK1.
- 2 dCDP <=> dCMP + dCTP in the nucleus. MAR08453 (EC 2.7.4.14), encoded by CMPK1.
- dADP + dCDP <=> dATP + dCMP in the nucleus. MAR08455 (EC 2.7.4.14), encoded by CMPK1.
- dADP + UDP <=> dATP + UMP in the nucleus. MAR07870 (EC 2.7.4.14), encoded by CMPK1.
- ADP + dATP <=> ATP + dADP in the nucleus. MAR07892 (EC 2.7.4.6), encoded by NME1-NME2 or NME1 or NME2.
- CDP + dADP <=> CMP + dATP in the nucleus. MAR08470 (EC 2.7.4.14), encoded by CMPK1.
- GDP + UDP <=> GTP + UMP in the nucleus. MAR07868 (EC 2.7.4.14), encoded by CMPK1.
- dCDP + UDP <=> dCTP + UMP in the nucleus. MAR07872 (EC 2.7.4.14), encoded by CMPK1.
- ADP + dCTP <=> ATP + dCDP in the nucleus. MAR07891 (EC 2.7.4.6), encoded by NME1-NME2 or NME1 or NME2.
- dCDP + UDP <=> dCMP + UTP in the nucleus. MAR08457 (EC 2.7.4.14), encoded by CMPK1.
- ADP + dCDP <=> ATP + dCMP in the nucleus. MAR08459 (EC 2.7.4.14), encoded by CMPK1.
- CDP + dCDP <=> CTP + dCMP in the nucleus. MAR08460 (EC 2.7.4.14), encoded by CMPK1.
- 2 CDP <=> CMP + CTP in the nucleus. MAR08466 (EC 2.7.4.14), encoded by CMPK1.
- dCDP + GDP <=> dCMP + GTP in the nucleus. MAR08462 (EC 2.7.4.14), encoded by CMPK1.
- ADP + dCMP + H+ <=> ATP + deoxycytidine in the nucleus. MAR08478 (EC 2.7.1.74), encoded by DCK.
- dCMP + H+ + UDP <=> deoxycytidine + UTP in the nucleus. MAR08479 (EC 2.7.1.74), encoded by DCK.
- deoxycytidine + H2O => deoxyuridine + NH3 in the nucleus. MAR08480 (EC 3.5.4.5), encoded by AICDA. Closed in the default model.
- ADP + UTP <=> ATP + UDP in the nucleus. MAR07884 (EC 2.7.4.6), encoded by NME1-NME2 or NME1 or NME2.
- CDP + UDP <=> CMP + UTP in the nucleus. MAR08468 (EC 2.7.4.14), encoded by CMPK1.
- CDP + dCDP <=> CMP + dCTP in the nucleus. MAR08472 (EC 2.7.4.14), encoded by CMPK1.
- ADP + UDP <=> ATP + UMP in the nucleus. MAR07876 (EC 2.7.4.14), encoded by CMPK1.
- ADP + CDP <=> ATP + CMP in the nucleus. MAR08458 (EC 2.7.4.14), encoded by CMPK1.
- CDP + GDP <=> CMP + GTP in the nucleus. MAR08464 (EC 2.7.4.14), encoded by CMPK1.
- ADP + UDP <=> ATP + UMP in the mitochondria. MAR07875 (EC 2.7.4.14), encoded by CMPK2.
- H2O + UMP => Pi + uridine in the mitochondria. MAR07717, encoded by NT5C2 or NT5C1A or NT5C3A or NT5C or NT5E or NT5C3B or NT5C1B or NT5M or NT5C1B-RDH14.
- ADP + dITP <=> ATP + dIDP in the cytosol. MAR07878 (EC 2.7.4.6), encoded by NME1-NME2 or NME3 or NME4 or NME5 or NME7 or NME6 or NME1 or NME2.
- dITP + H2O => dIMP + H+ + PPi in the cytosol. MAR07879 (EC 3.6.1.19), encoded by ITPA.
- dIMP + H2O => deoxyinosine + Pi in the cytosol. MAR07880 (EC 3.1.3.-), encoded by NT5C.
- ADP + dITP <=> ATP + dIDP in the nucleus. MAR07881 (EC 2.7.4.6), encoded by NME1-NME2 or NME1 or NME2.
- ADP + GTP <=> ATP + GDP in the nucleus. MAR07882 (EC 2.7.4.6), encoded by NME1-NME2 or NME1 or NME2.
- ADP + UTP <=> ATP + UDP in the mitochondria. MAR07883 (EC 2.7.4.6), encoded by NME1-NME2 or NME3 or NME4 or NME5 or NME7 or AK9 or NME6 or NME1 or NME2.
- ADP + dTTP => ATP + dTDP in the mitochondria. MAR07886 (EC 2.7.4.6), encoded by NME1-NME2 or NME3 or NME4 or NME5 or NME7 or AK9 or NME6 or NME1 or NME2. Closed in the default model.
- ADP + dTTP <=> ATP + dTDP in the nucleus. MAR07887 (EC 2.7.4.6), encoded by NME1-NME2 or NME1 or NME2.
- ADP + dUTP <=> ATP + dUDP in the nucleus. MAR07889 (EC 2.7.4.6), encoded by NME1-NME2 or NME1 or NME2.
- ADP + dCTP => ATP + dCDP in the mitochondria. MAR07890 (EC 2.7.4.6), encoded by NME1-NME2 or NME3 or NME4 or NME5 or NME7 or AK9 or NME6 or NME1 or NME2. Closed in the default model.
- ADP + ITP <=> ATP + IDP in the nucleus. MAR07893 (EC 2.7.4.6), encoded by NME1-NME2 or NME1 or NME2.
- cGMP + H2O => GMP + H+ in the nucleus. MAR08083 (EC 3.1.4.35), encoded by PDE4A or PDE8A or PDE6C or PDE4C or PDE10A or PDE8B or PDE4D or PDE1A or PDE1B or PDE11A or PDE6A or PDE6B or IL18BP or PDE5A or PDE6H or PDE3B or PDE1C or PDE6D or PDE9A or PDE7B or PDE3A or PDE4B or PDE6G or PDE2A or PDE7A. Closed in the default model.
- cGMP + H2O => GMP + H+ in the Golgi apparatus. MAR08085 (EC 3.1.4.17), encoded by PDE4A or PDE8A or PDE6C or PDE4C or PDE10A or PDE8B or PDE4D or PDE1A or PDE1B or PDE11A or PDE6A or PDE6B or IL18BP or PDE5A or PDE6H or PDE3B or PDE1C or PDE6D or PDE9A or PDE7B or PDE3A or PDE4B or PDE6G or PDE2A or PDE7A. Closed in the default model.
- cAMP + H2O => AMP + H+ in the Golgi apparatus. MAR08087 (EC 3.1.4.17), encoded by PDE4A or PDE8A or PDE6C or PDE4C or PDE10A or PDE8B or PDE4D or PDE1A or PDE1B or PDE11A or PDE6A or PDE6B or IL18BP or PDE5A or PDE6H or PDE3B or PDE1C or PDE6D or PDE9A or PDE7B or PDE3A or PDE4B or PDE6G or PDE2A or PDE7A. Closed in the default model.
- ADP-glucose + H2O => AMP + glucose-1-phosphate + 2 H+ in the cytosol. MAR08443 (EC 3.6.1.13), encoded by NUDT5 or ADPRM or NUDT9. Closed in the default model.
- ADP-mannose + H2O => AMP + 2 H+ + mannose-1-phosphate in the cytosol. MAR08444 (EC 3.6.1.13), encoded by NUDT5 or ADPRM or NUDT9. Closed in the default model.
- ATP + cytidine => ADP + CMP + H+ in the mitochondria. MAR08445, encoded by UCK1 or UCK2 or UCKL1.
- cytidine + H2O => NH3 + uridine in the nucleus. MAR08446 (EC 3.5.4.5), encoded by AICDA. Closed in the default model.
- dCDP + GDP => dCMP + GTP in the cytosol. MAR08461 (EC 2.7.4.3), encoded by AK5. Closed in the default model.
- deoxyadenosine + H2O => deoxyinosine + NH3 in the extracellular. MAR08473 (EC 3.5.4.4), encoded by ADA.
- ATP + 2 H2O => AMP + 2 H+ + 2 Pi in the extracellular. MAR08474 (EC 3.6.1.5, 3.6.1.6, 3.6.1.42), encoded by ENTPD2 or ENTPD1 or ENTPD3 or CANT1 or ENTPD5 or ENTPD8 or ENTPD4 or ENTPD6. Closed in the default model.
- ADP + dCMP + H+ <=> ATP + deoxycytidine in the mitochondria. MAR08477, encoded by DCK.
- H+ + NADPH + oxidized thioredoxin => NADP+ + thioredoxin in the mitochondria. MAR08482 (EC 1.8.1.9), encoded by TXNRD2 or TXNRD3 or TXNRD1. Closed in the default model.
- dUTP + H2O => dUMP + H+ + PPi in the nucleus. MAR08483 (EC 3.6.1.23), encoded by DUT.
- H2O + UDP => H+ + Pi + UMP in the Golgi apparatus. MAR08485 (EC 3.6.1.6), encoded by CANT1 or ENTPD4 or ENTPD6.
- adenosine + Pi <=> adenine + ribose-1-phosphate in the cytosol. MAR08486 (EC 2.4.2.1), encoded by PNP.
- H2O + UMP => Pi + uridine in the extracellular. MAR08487 (EC 3.1.3.5), encoded by NT5C3A or NT5E. Closed in the default model.
- H2O + XTP => H+ + PPi + xanthosine-5-phosphate in the cytosol. MAR08488 (EC 3.6.1.19), encoded by ITPA.
- H2O + ITP => H+ + IMP + PPi in the cytosol. MAR08489 (EC 3.6.1.19), encoded by ITPA.
- ATP + dUMP => ADP + dUDP in the mitochondria. MAR04640 (EC 2.7.4.4, 2.7.4.9), encoded by DTYMK. PMID 13363863, 13363863.
- ATP + deoxyuridine => ADP + dUMP + H+ in the mitochondria. MAR06625 (EC 2.7.1.21), encoded by TK2. Closed in the default model.
- dUMP + H2O => deoxyuridine + Pi in the mitochondria. MAR06626 (EC 3.1.3.-), encoded by NT5C or NT5M. Closed in the default model.